L-lysine fermentation to acetate and butanoate in an organism or community that the file does not name
Subsystem of output_pathwaytools_ec042 (PaulineGHG/aucomana), a genome-scale metabolic model of an organism or community that the file does not name. It holds 3 reactions and 6 genes.

reaction | equation | compartment | EC | gene rule | PMID
Acetate kinase | ATP + acetate <=> ADP + acetyl phosphate | cytosol | - | (EC042_3407) or (EC042_2537) | -
phosphate acetyltransferase | phosphate + acetyl-CoA <=> acetyl phosphate + CoA | cytosol | - | EC042_2538 | -
acetyl-CoA acetyltransferase | 2 acetyl-CoA <=> CoA + acetoacetyl-CoA | cytosol | - | (EC042_4223) or (EC042_2465) or (EC042_2582) | -